One subsystem of GCA_042849935.1 (dienerlab/2026_strain_course), a genome-scale metabolic model of an organism or community that the file does not name: 3 reactions and 3 genes.

reaction | equation | compartment | EC | gene rule | PMID
Chorismate pyruvatemutase | Chorismate → Prephenate | cytosol | 5.4.99.5 | - | -
L-arogenate:2-oxoglutarate aminotransferase | Oxaloacetate + Pretyrosine ⇌ L-Aspartate + Prephenate | cytosol | 2.6.1.1, 2.6.1.57, 2.6.1.27 | BAABZL010000001_1_3366 or BAABZL010000001_1_4412 or BAABZL010000001_1_4995 | -
L-arogenate:2-oxoglutarate aminotransferase | 2-Oxoglutarate + Pretyrosine ⇌ L-Glutamate + Prephenate | cytosol | 2.6.1.79 | BAABZL010000001_1_4995 | -

Genes: BAABZL010000001_1_3366, BAABZL010000001_1_4412, BAABZL010000001_1_4995

Subsystem: L-tyrosine biosynthesis III